Valine, leucine and isoleucine biosynthesis in Clostridium difficile BI1
Subsystem of Path2Models BMID000000142160, a genome-scale metabolic model of Clostridium difficile BI1. It holds 17 reactions and 8 genes.
The model assigns no subsystems; reactions are grouped by the KEGG pathway of their KEGG reaction, so a group may be only a fragment of its pathway. Arrows are two-way because the pipeline did not curate directions.

reaction | equation | compartment | EC | gene rule | PMID
MNXR5058_i: L-threonine ammonia-lyase (2-oxobutanoate-forming) | NH4(+) + 2-oxobutanoate <=> L-threonine zwitterion | intracellular | 4.3.1.19 | CDBI1_12225 | -
MNXR15483_i: R03898 | H2O + citraconate(2-) <=> D-erythro-3-methylmalate(2-) | intracellular | 4.2.1.35 | CDBI1_04430 or CDBI1_04435 | -
MNXR14719_i: (2R,3S)-3-methylmalate:NAD+ oxidoreductase | NADH(2-) + CO(2) + 2-oxobutanoate <=> D-erythro-3-methylmalate(2-) + NAD(+) | intracellular | 1.1.1.85, 1.1.1.n5 | CDBI1_04440 | -
MNXR3132_i: 3-Isopropylmalate:NAD+ oxidoreductase | H(+) + NADH(2-) + (2S)-2-isopropyl-3-oxosuccinate(2-) <=> NAD(+) + (2R,3S)-3-isopropylmalate(2-) | intracellular | 1.1.1.85 | CDBI1_04440 | -
MNXR3133_i: 3-Isopropylmalate hydro-lyase | (2R,3S)-3-isopropylmalate(2-) <=> 2-isopropylmaleate(2-) + H2O | intracellular | 4.2.1.33 | CDBI1_04430 or CDBI1_04435 | -
MNXR3134_i: 2-Isopropylmalate hydro-lyase | (2S)-2-isopropylmalate(2-) <=> 2-isopropylmaleate(2-) + H2O | intracellular | 4.2.1.33 | CDBI1_04430 or CDBI1_04435 | -
MNXR6714_i: 2-Acetolactate methylmutase | 3-hydroxy-3-methyl-2-oxobutanoate <=> 2-acetyllactate | intracellular | 1.1.1.86, 5.4.99.3 | CDBI1_07345 | -
MNXR392_i: pyruvate:pyruvate acetaldehydetransferase (decarboxylating) | H(+) + 2 pyruvate <=> CO(2) + 2-acetyllactate | intracellular | 2.2.1.6, 4.1.3.18 | CDBI1_07350 | -
MNXR385_i: pyruvate:2-oxobutanoate acetaldehydetransferase (decarboxylating) | H(+) + 2-oxobutanoate + pyruvate <=> (S)-2-hydroxy-2-ethyl-3-oxobutanoate + CO(2) | intracellular | 2.2.1.6, 4.1.3.18 | CDBI1_07350 | -
MNXR15893_i: (S)-2-Aceto-2-hydroxybutanoate:NADP+ oxidoreductase (isomerizing) | (S)-2-hydroxy-2-ethyl-3-oxobutanoate <=> (R)-3-hydroxy-3-methyl-2-oxopentanoate | intracellular | 1.1.1.86, 5.4.99.3 | CDBI1_07345 | -
MNXR15892_i: (R)-2,3-Dihydroxy-3-methylpentanoate:NADP+ oxidoreductase (isomerizing) | H(+) + (R)-3-hydroxy-3-methyl-2-oxopentanoate + NADPH <=> (2R,3R)-2,3-dihydroxy-3-methylpentanoate + NADP(+) | intracellular | 1.1.1.86 | CDBI1_07345 | -
MNXR1536_i: (R)-2,3-Dihydroxy-3-methylpentanoate hydro-lyase | H2O + (S)-3-methyl-2-oxovalerate <=> (2R,3R)-2,3-dihydroxy-3-methylpentanoate | intracellular | 4.2.1.9 | CDBI1_09750 | -
MNXR15675_i: (R)-2,3-Dihydroxy-3-methylbutanoate:NADP+ oxidoreductase (isomerizing) | H(+) + 3-hydroxy-3-methyl-2-oxobutanoate + NADPH <=> NADP(+) + 2,3-dihydroxy-3-methylbutanoate | intracellular | 1.1.1.86 | CDBI1_07345 | -
MNXR1535_i: 2,3-Dihydroxy-3-methylbutanoate hydro-lyase | 2,3-dihydroxy-3-methylbutanoate <=> H2O + 3-methyl-2-oxobutanoate | intracellular | 4.2.1.9 | CDBI1_09750 | -
MNXR3135_i: acetyl-CoA:3-methyl-2-oxobutanoate C-acetyltransferase (thioester-hydrolysing, carboxymethyl-forming) | H2O + acetyl-CoA(4-) + 3-methyl-2-oxobutanoate <=> H(+) + CoA + (2S)-2-isopropylmalate(2-) | intracellular | 2.3.3.13, 4.1.3.12 | CDBI1_04425 | -
MNXR3962_i: R01652 | H(+) + (2S)-2-isopropyl-3-oxosuccinate(2-) <=> CO(2) + 4-methyl-2-oxopentanoate | intracellular | 1.1.1.85 | CDBI1_04440 | -
MNXR7636_i: (R)-2-Methylmalate hydro-lyase | H2O + citraconate(2-) <=> D-citramalate(2-) | intracellular | 4.2.1.35 | CDBI1_04430 or CDBI1_04435 | -

Genes: CDBI1_12225, CDBI1_04430, CDBI1_04435, CDBI1_04440, CDBI1_07345, CDBI1_04425, CDBI1_09750, CDBI1_07350